Path2Models BMID000000141745: Arginine and proline metabolism
Organism: Microcystis aeruginosa (strain NIES-843)
56 reactions and 74 genes.
The model assigns no subsystems; reactions are grouped by the KEGG pathway of their KEGG reaction, so a group may be only a fragment of its pathway. Arrows are two-way because the pipeline did not curate directions.

- H(+) + L-glutamine zwitterion + ADP + phosphate <=> NH4(+) + ATP + L-glutamate in the intracellular. L-Glutamate:ammonia ligase (ADP-forming) (EC 6.3.1.2), encoded by MAE_09050 or MAE_19270 or MAE_37760 or MAE_60410 or MetaCyc_GHO8_907_MONOMER or MetaCyc_GHO8_1932_MONOMER or MetaCyc_GHO8_4987_MONOMER. KEGG R00253.
- H2O + NADP(+) + L-glutamate <=> H(+) + NH4(+) + 2-oxoglutarate + NADPH in the intracellular. L-Glutamate:NADP+ oxidoreductase (deaminating) (EC 1.4.1.13, 1.4.1.2, 1.4.1.3, 1.4.1.4), encoded by MAE_08260 or MAE_14900 or MAE_35390 or MetaCyc_GHO8_828_MONOMER. KEGG R00248.
- 2-oxoglutarate + N(2)-acetyl-L-ornithine zwitterion <=> 2-acetamido-5-oxopentanoate + L-glutamate in the intracellular. N2-Acetyl-L-ornithine:2-oxoglutarate aminotransferase (EC 2.6.1.11), encoded by MAE_15720 or MetaCyc_GHO8_1576_MONOMER or MetaCyc_GHO8_3199_MONOMER. KEGG R02283.
- H(+) + N-acetyl-L-gamma-glutamyl phosphate(3-) + NADPH <=> 2-acetamido-5-oxopentanoate + NADP(+) + phosphate in the intracellular. N-acetyl-L-glutamate-5-semialdehyde:NADP+ 5-oxidoreductase (phosphrylating) (EC 1.2.1.38), encoded by MAE_19530 or MetaCyc_GHO8_1958_MONOMER. KEGG R03443.
- 2 H2O + (S)-1-pyrroline-5-carboxylate + NADP(+) <=> H(+) + NADPH + L-glutamate in the intracellular. (S)-1-pyrroline-5-carboxylate:NADP+ oxidoreductase (EC 1.5.1.12), encoded by MAE_52300. KEGG R00708.
- H2O + L-glutamine zwitterion <=> NH4(+) + L-glutamate in the intracellular. L-Glutamine amidohydrolase (EC 1.4.1.13, 1.4.7.1, 3.5.1.2, 3.5.1.38, 4.3.3.6, 6.3.5.4, 6.3.5.5), encoded by MAE_37760 or MAE_60410 or MAE_09050 or MAE_19270 or MetaCyc_GHO8_2862_MONOMER or MetaCyc_GHO8_2931_MONOMER or MetaCyc_GHO8_3804_MONOMER or MetaCyc_GHO8_5081_MONOMER or MetaCyc_GHO8_6089_MONOMER. KEGG R00256.
- 2 H2O + (S)-1-pyrroline-5-carboxylate + NAD(+) <=> H(+) + NADH(2-) + L-glutamate in the intracellular. (S)-1-pyrroline-5-carboxylate:NAD+ oxidoreductase (EC 1.5.1.-, 1.5.1.12), encoded by MAE_52300 or MetaCyc_GHO8_5271_MONOMER. KEGG R00707.
- H(+) + CoA + N-acetyl-L-glutamate(2-) <=> acetyl-CoA(4-) + L-glutamate in the intracellular. acetyl-CoA:L-glutamate N-acetyltransferase (EC 2.1.4.1, 2.3.1.1), encoded by MAE_53430 or MetaCyc_GHO8_5386_MONOMER. KEGG R00259.
- H(+) + N-acetylputrescinium + CoA <=> putrescine + acetyl-CoA(4-) in the intracellular. acetyl-CoA:putrescine N-acetyltransferase (EC 2.3.1.57), no gene assigned. KEGG R01154.
- H(+) + spermidine(3+) + 5'-S-methyl-5'-thioadenosine <=> putrescine + S-adenosylmethioninaminium in the intracellular. S-adenosylmethioninamine:putrescine 3-aminopropyltransferase (EC 2.5.1.16), encoded by MAE_08080 or MetaCyc_GHO8_809_MONOMER. KEGG R01920.
- H(+) + S-adenosyl-L-methionine <=> CO(2) + S-adenosylmethioninaminium in the intracellular. S-adenosyl-L-methionine carboxy-lyase [(5-deoxy-5-adenosyl)(3-aminopropyl)methylsulfonium-forming] (EC 4.1.1.50), encoded by MAE_40560 or MetaCyc_GHO8_4089_MONOMER. KEGG R00178.
- H(+) + 5'-S-methyl-5'-thioadenosine + spermine(4+) <=> spermidine(3+) + S-adenosylmethioninaminium in the intracellular. S-adenosylmethioninamine:spermidine 3-aminopropyltransferase (EC 2.5.1.16, 2.5.1.22), encoded by MAE_08080 or MetaCyc_GHO8_809_MONOMER. KEGG R02869.
- 2 H(+) + urea + H2O <=> CO(2) + 2 NH4(+) in the intracellular. Urea amidohydrolase (EC 3.5.1.5), encoded by MAE_45220 or MAE_45230 or MAE_61330 or MetaCyc_GHO8_4556_MONOMER or MetaCyc_GHO8_4557_MONOMER or MetaCyc_GHO8_6182_MONOMER. KEGG R00131.
- H(+) + L-argininium(1+) <=> CO(2) + agmatinium(2+) in the intracellular. L-arginine carboxy-lyase (agmatine-forming) (EC 4.1.1.19), encoded by MAE_46810 or MetaCyc_GHO8_4716_MONOMER. KEGG R00566.
- H2O + agmatinium(2+) <=> urea + putrescine in the intracellular. Agmatine amidinohydrolase (EC 3.5.3.11), encoded by MAE_18840 or MAE_47100 or MetaCyc_GHO8_1889_MONOMER. KEGG R01157.
- urea + 4-aminobutanoate <=> 4-guanidinobutanoic acid zwitterion + H2O in the intracellular. 4-Guanidinobutanoate amidinohydrolase (EC 3.5.3.7), encoded by MAE_21180. KEGG R01990.
- L-ornithinium(1+) + 4-guanidinobutanoic acid zwitterion <=> 4-aminobutanoate + L-argininium(1+) in the intracellular. L-Arginine:4-aminobutanoate amidinotransferase (EC 2.1.4.1), encoded by MAE_21180. KEGG R01989.
- H2O + 4-ammoniobutanal + NADP(+) <=> 2 H(+) + 4-aminobutanoate + NADPH in the intracellular. 4-Aminobutyraldehyde:NAD+ oxidoreductase (EC 1.2.1.3), encoded by MAE_01980. KEGG R01986.
- H2O + 4-ammoniobutanal + NAD(+) <=> 2 H(+) + NADH(2-) + 4-aminobutanoate in the intracellular. 4-aminobutanal:NAD+ 1-oxidoreductase (EC 1.2.1.-, 1.2.1.19, 1.2.1.3), encoded by MAE_01980. KEGG R02549.
- H(+) + H(+) + NADH(2-) + (S)-1-pyrroline-5-carboxylate <=> L-proline + NAD(+) in the intracellular. L-Proline:NAD+ 5-oxidoreductase (EC 1.5.1.2, 1.5.99.8), encoded by MAE_55900 or MAE_52300. KEGG R01248.
- H(+) + H(+) + NADH(2-) + 1-pyrroline-3-hydroxy-5-carboxylate <=> NAD(+) + trans-4-hydroxy-L-proline zwitterion in the intracellular. trans-4-Hydroxy-L-proline:NAD+ 5-oxidoreductase (EC 1.5.1.12, 1.5.1.2), encoded by MAE_55900. KEGG R03291.
- H(+) + H(+) + NADPH + 1-pyrroline-3-hydroxy-5-carboxylate <=> NADP(+) + trans-4-hydroxy-L-proline zwitterion in the intracellular. trans-4-Hydroxy-L-proline:NADP+ 5-oxidoreductase (EC 1.5.1.12, 1.5.1.2), encoded by MAE_55900. KEGG R03293.
- H(+) + FADH2 + 1-pyrroline-3-hydroxy-5-carboxylate <=> trans-4-hydroxy-L-proline zwitterion + FAD in the intracellular. trans-4-Hydroxy-L-proline:(acceptor) oxidoreductase (EC 1.5.-.-, 1.5.1.12, 1.5.99.8), encoded by MAE_55900. KEGG R03295.
- 2 H(+) + (S)-1-pyrroline-5-carboxylate + NADPH <=> L-proline + NADP(+) in the intracellular. L-Proline:NADP+ 5-oxidoreductase (EC 1.5.1.2), encoded by MAE_55900 or MAE_52300 or MetaCyc_GHO8_5271_MONOMER or MetaCyc_GHO8_5637_MONOMER. KEGG R01251.
- 2 H2O + NADP(+) + 1-pyrroline-3-hydroxy-5-carboxylate <=> H(+) + 4-hydroxy-L-glutamate(1-) + NADPH in the intracellular. L-1-Pyrroline-3-hydroxy-5-carboxylate:NADP+ oxidoreductase (EC 1.5.1.12), encoded by MAE_52300. KEGG R04445.
- 2 H2O + NAD(+) + 1-pyrroline-3-hydroxy-5-carboxylate <=> H(+) + NADH(2-) + 4-hydroxy-L-glutamate(1-) in the intracellular. L-1-Pyrroline-3-hydroxy-5-carboxylate:NAD+ oxidoreductase (EC 1.5.1.-, 1.5.1.12), encoded by MAE_52300. KEGG R04444.
- H2O + L-4-hydroxyglutamate semialdehyde + NAD(+) <=> 2 H(+) + NADH(2-) + 4-hydroxy-L-glutamate(1-) in the intracellular. L-erythro-4-Hydroxyglutamate:NAD+ oxidoreductase (EC 1.5.1.12, 1.5.99.8), encoded by MAE_52300. KEGG R05051.
- 2-oxoglutarate + 4-hydroxy-L-glutamate(1-) <=> L-glutamate + D-4-hydroxy-2-oxoglutarate in the intracellular. L-erythro-4-hydroxyglutamate:2-oxoglutarate aminotransferase (EC 2.6.1.1, 2.6.1.23), encoded by MAE_35390. KEGG R05052.
- 4-hydroxy-L-glutamate(1-) + oxaloacetate <=> D-4-hydroxy-2-oxoglutarate + D-aspartate(1-) in the intracellular. D-Aspartate:2-oxoglutarate aminotransferase (EC 2.6.1.21), encoded by MAE_35390. KEGG R05053.
- L-ornithinium(1+) + N-acetyl-L-glutamate(2-) <=> N(2)-acetyl-L-ornithine zwitterion + L-glutamate in the intracellular. N2-Acetyl-L-ornithine:L-glutamate N-acetyltransferase (EC 2.3.1.35), encoded by MAE_53430 or MetaCyc_GHO8_5386_MONOMER. KEGG R02282.
- H2O + N(2)-acetyl-L-ornithine zwitterion <=> L-ornithinium(1+) + acetate in the intracellular. N2-Acetyl-L-ornithine amidohydrolase (EC 3.5.1.14, 3.5.1.16), encoded by MAE_53430 or MetaCyc_GHO8_5496_MONOMER. KEGG R00669.
- L-ornithinium(1+) + guanidinoacetic acid zwitterion <=> glycine + L-argininium(1+) in the intracellular. L-Arginine:glycine amidinotransferase (EC 2.1.4.1), encoded by MAE_21180 or MetaCyc_GHO8_2130_MONOMER. KEGG R00565.
- L-argininium(1+) + fumarate(2-) <=> (N(omega)-L-arginino)succinate(1-) in the intracellular. 2-(Nomega-L-arginino)succinate arginine-lyase (fumarate-forming) (EC 4.3.2.1), encoded by MAE_19870 or MetaCyc_GHO8_1992_MONOMER. KEGG R01086.
- H(+) + diphosphate(3-) + AMP + (N(omega)-L-arginino)succinate(1-) <=> L-citrulline zwitterion + ATP + L-aspartate(1-) in the intracellular. L-Citrulline:L-aspartate ligase (AMP-forming) (EC 6.3.4.5), encoded by MAE_02090 or MetaCyc_GHO8_209_MONOMER. KEGG R01954.
- H(+) + L-citrulline zwitterion + phosphate <=> L-ornithinium(1+) + carbamoyl phosphate(2-) in the intracellular. Carbamoyl-phosphate:L-ornithine carbamoyltransferase (EC 2.1.3.3), encoded by MAE_54100 or MetaCyc_GHO8_5453_MONOMER. KEGG R01398.
- L-ornithinium(1+) + 2-oxoglutarate <=> L-glutamic 5-semialdehyde zwitterion + L-glutamate in the intracellular. L-Ornithine:2-oxo-acid aminotransferase (EC 2.6.1.13), encoded by MAE_31780 or MetaCyc_GHO8_1576_MONOMER. KEGG R00667.
- H2O + L-glutamic 5-semialdehyde zwitterion + NAD(+) <=> 2 H(+) + NADH(2-) + L-glutamate in the intracellular. L-Glutamate 5-semialdehyde:NAD+ oxidoreductase (EC 1.5.1.12), encoded by MAE_52300. KEGG R00245.
- ATP + L-glutamate <=> L-gamma-glutamyl phosphate(2-) + ADP in the intracellular. ATP:L-glutamate 5-phosphotransferase (EC 2.7.2.11), encoded by MAE_21650 or MetaCyc_GHO8_2178_MONOMER. KEGG R00239.
- H(+) + L-gamma-glutamyl phosphate(2-) + NADPH <=> L-glutamic 5-semialdehyde zwitterion + NADP(+) + phosphate in the intracellular. L-glutamate-5-semialdehyde:NADP+ 5-oxidoreductase (phosphorylating) (EC 1.2.1.41), encoded by MAE_32260 or MAE_50300 or MetaCyc_GHO8_3248_MONOMER or MetaCyc_GHO8_5069_MONOMER. KEGG R03313.
- H(+) + H2O + (S)-1-pyrroline-5-carboxylate <=> L-glutamic 5-semialdehyde zwitterion in the intracellular. R03314, no gene assigned. KEGG R03314.
- H2O + NAD(+) + L-glutamate <=> H(+) + NADH(2-) + NH4(+) + 2-oxoglutarate in the intracellular. L-glutamate:NAD+ oxidoreductase (deaminating) (EC 1.4.1.2, 1.4.1.3, 1.4.1.4), encoded by MAE_08260 or MAE_14900 or MAE_35390. KEGG R00243.
- 2 H(+) + NADH(2-) + 4-acetamidobutanoate <=> 4-acetamidobutanal + H2O + NAD(+) in the intracellular. N4-Acetylaminobutanal:NAD+ oxidoreductase (EC 1.2.1.3), encoded by MAE_01980 or MetaCyc_GHO8_198_MONOMER. KEGG R05050.
- H(+) + NH4(+) + 4-acetamidobutanal + hydrogen peroxide <=> H(+) + N-acetylputrescinium + H2O + dioxygen in the intracellular. N-Acetylputrescine:oxygen oxidoreductase(deaminating)(flavin-containing) (EC 1.4.3.4), encoded by MAE_40250. KEGG R04025.
- dioxygen + L-argininium(1+) <=> CO(2) + H2O + 4-guanidiniumylbutanamide(1+) in the intracellular. L-Arginine:oxygen 2-oxidoreductase (decarboxylating) (EC 1.13.12.1), encoded by MetaCyc_GHO8_4716_MONOMER. KEGG R00559.
- H2O + 4-guanidiniumylbutanamide(1+) <=> 4-guanidinobutanoic acid zwitterion + NH4(+) in the intracellular. 4-Guanidinobutanamide amidohydrolase (EC 3.5.1.4), encoded by MAE_45950 or MetaCyc_GHO8_1869_MONOMER or MetaCyc_GHO8_4629_MONOMER. KEGG R03180.
- H(+) + creatinine + H2O <=> NH4(+) + N-methylhydantoin in the intracellular. Creatinine iminohydrolase (EC 3.5.4.1, 3.5.4.21), encoded by MAE_05360. KEGG R02922.
- 2 H(+) + N-carbamoylsarcosinate + ADP + phosphate <=> N-methylhydantoin + 2 H2O + ATP in the intracellular. N-Methylimidazolidine-2,4-dione amidohydrolase (ATP-hydrolysing) (EC 3.5.2.14), encoded by MAE_28130. KEGG R03187.
- 2 H(+) + carbamoyl phosphate(2-) + ADP <=> CO(2) + NH4(+) + ATP in the intracellular. ATP:carbamate phosphotransferase (EC 2.7.2.2), no gene assigned. KEGG R00150.
- 3 H(+) + carbamoyl phosphate(2-) + 2 ADP + phosphate <=> CO(2) + NH4(+) + H2O + 2 ATP in the intracellular. Carbon-dioxide:ammonia ligase (ADP-forming,carbamate-phosphorylating) (EC 6.3.4.16), encoded by MetaCyc_GHO8_2862_MONOMER or MetaCyc_GHO8_5081_MONOMER. KEGG R00149.
- 2 H(+) + NADH(2-) + N-(3-carboxylatopropanoyl)-L-glutamate(3-) <=> N-succinyl-L-glutamic 5-semialdehyde(2-) + H2O + NAD(+) in the intracellular. N-succinyl-L-glutamate 5-semialdehyde:NAD+ oxidoreductase (EC 1.2.1.71), encoded by MetaCyc_GHO8_198_MONOMER. KEGG R05049.
- H2O + L-argininium(1+) <=> L-ornithinium(1+) + urea in the intracellular. L-Arginine amidinohydrolase (EC 3.5.3.1), encoded by MetaCyc_GHO8_4746_MONOMER or MetaCyc_GHO8_4754_MONOMER. KEGG R00551.
- H2O + creatine zwitterion <=> urea + sarcosine in the intracellular. Creatine amidinohydrolase (EC 3.5.3.3), no gene assigned. KEGG R01566.
- H(+) + AH2 + (S)-1-pyrroline-5-carboxylate <=> L-proline + an oxidized electron acceptor in the intracellular. L-proline:(acceptor) oxidoreductase (EC 1.5.99.8), encoded by MAE_52300 or MAE_55900 or MetaCyc_GHO8_5271_MONOMER. KEGG R01253.
- D-proline zwitterion <=> L-proline in the intracellular. proline racemase (EC 5.1.1.4), no gene assigned. KEGG R01255.
- ATP + N-acetyl-L-glutamate(2-) <=> N-acetyl-L-gamma-glutamyl phosphate(3-) + ADP in the intracellular. ATP:N-acetyl-L-glutamate 5-phosphotransferase (EC 2.7.2.8), encoded by MAE_24410 or MetaCyc_GHO8_2455_MONOMER. KEGG R02649.
- creatinine + H2O <=> creatine zwitterion in the intracellular. Creatinine amidohydrolase (EC 3.5.2.10), encoded by MAE_52630 or MAE_56720 or MetaCyc_GHO8_5304_MONOMER or MetaCyc_GHO8_5720_MONOMER. KEGG R01884.

Genes: MAE_45220, MAE_45230, MAE_61330, MetaCyc_GHO8_4556_MONOMER, MetaCyc_GHO8_4557_MONOMER, MetaCyc_GHO8_6182_MONOMER, MAE_02090, MetaCyc_GHO8_209_MONOMER, MAE_19870, MetaCyc_GHO8_1992_MONOMER, MAE_08260, MAE_14900, MAE_35390, MetaCyc_GHO8_828_MONOMER, MAE_09050, MAE_19270, MAE_37760, MAE_60410, MetaCyc_GHO8_907_MONOMER, MetaCyc_GHO8_1932_MONOMER, MetaCyc_GHO8_4987_MONOMER, MetaCyc_GHO8_2862_MONOMER, MetaCyc_GHO8_2931_MONOMER, MetaCyc_GHO8_3804_MONOMER, MetaCyc_GHO8_5081_MONOMER, MetaCyc_GHO8_6089_MONOMER, MAE_52300, MetaCyc_GHO8_5271_MONOMER, MAE_21180, MetaCyc_GHO8_2130_MONOMER, MAE_08080, MetaCyc_GHO8_809_MONOMER, MAE_40560, MetaCyc_GHO8_4089_MONOMER, MAE_54100, MetaCyc_GHO8_5453_MONOMER, MAE_53430, MetaCyc_GHO8_5386_MONOMER, MAE_24410, MetaCyc_GHO8_2455_MONOMER, MAE_19530, MetaCyc_GHO8_1958_MONOMER, MAE_15720, MetaCyc_GHO8_1576_MONOMER, MetaCyc_GHO8_3199_MONOMER, MAE_31780, MAE_55900, MetaCyc_GHO8_5637_MONOMER, MAE_28130, MAE_45950, MetaCyc_GHO8_1869_MONOMER, MetaCyc_GHO8_4629_MONOMER, MAE_46810, MetaCyc_GHO8_4716_MONOMER, MAE_18840, MAE_47100, MetaCyc_GHO8_1889_MONOMER, MAE_21650, MetaCyc_GHO8_2178_MONOMER, MAE_32260, MAE_50300, MetaCyc_GHO8_3248_MONOMER, MetaCyc_GHO8_5069_MONOMER, MAE_01980, MAE_40250, MetaCyc_GHO8_198_MONOMER, MAE_52630, MAE_56720, MetaCyc_GHO8_5304_MONOMER, MetaCyc_GHO8_5720_MONOMER, MAE_05360, MetaCyc_GHO8_5496_MONOMER, MetaCyc_GHO8_4746_MONOMER, MetaCyc_GHO8_4754_MONOMER